# Oleic Acid Oxidation (SMP0473567)

Organism: Escherichia coli O157:H7 str. Sakai
Category: Metabolite Pathway / Metabolic
Propagated by homology from SMP0002039

## Summary
The process of oleic acid B-oxidation starts with a 2-trans,5-cis-tetradecadienoyl-CoA that can be either be processed by an enoyl-CoA hydratase by interacting with a water molecules resulting in a 3-hydroxy-5-cis-tetradecenoyl-CoA, which can be oxidized in the fatty acid beta-oxidation. On the other hand 2-trans,5-cis-tetradecadienoyl-CoA can become a 3-trans,5-cis-tetradecadienoyl-CoA through a isomerase. This results interact with a water molecule through a acyl-CoA thioesterase resulting in a hydrogen ion, a coenzyme A and a 3,5-tetradecadienoate

## References
PMID 19165319, PMID 19684132, PMID 9278503, PMID 16738553